MCF7_Zielinski_2017_core_trimmed (MathCancer/PhysiCell): R Group Synthesis
Organism: Homo sapiens
5 reactions.
The model file names no subsystems; reactions are grouped by the subsystem or pathway that their identifiers have in BiGG, VMH, KEGG or MetaCyc, so a group may be only a fragment of its pathway.

1. R group coenzyme a ligase
   R total Coenzyme A + H2O ⇌ R total + CoA + H+  (cytosol)

2. R group coenzyme a ligase
   R total 2 coenzyme A + H2O ⇌ R total 2 position + CoA + H+  (cytosol)

3. R group to palmitate conversion
   R total Coenzyme A ⇌ Palmitoyl-CoA (n-C16:0CoA)  (cytosol)

4. R group artificial flux
   Palmitoyl-CoA (n-C16:0CoA) → R group 1 Coenzyme A homo sapiens  (cytosol)

5. R group to palmitate conversion
   R total 2 coenzyme A ⇌ Palmitoyl-CoA (n-C16:0CoA)  (cytosol)